Organism: Saccharomyces cerevisiae
Category: Metabolite Pathway / Metabolic

## Description
The biosynthesis of cardiolipin (CL) begins in the endoplasmic reticulum. Glycerone phosphate interacts with an NADPH resulting in the release of NADP and glycerol 3-phosphate. Glycerol 3-phosphate reacts with glycerol-3-phosphate O-acyltransferase resulting in the release of 1-acyl-sn-glycerol 3-phosphate (lysophosphatidic acid or LysoPA). The resulting compound reacts with an acyl-CoA via lysophosphatidate acyltransferase, resulting in the release of a phosphatidic acid (PA or 1,2-diacyl-sn-glycerol 3-phosphate). Phosphatidic acid is transported to the mitochondrial outer membrane. Once in, it gets transported into the mitochondrial inner membrane. The phosphatidic acid reacts with cytidine triphosphate through a phosphatidate cytidyltransferase resulting in the release of a CDP-diacylglycerol (CDP-DG). The resulting compound reacts with a glycerol 3-phosphate through a CDP-diacylglycerol-glycerol-3-phosphate 3-phosphatidyltransferase resulting in the release of cytidine monophosphate and phosphatidylglycerophosphate (PGP). PGP reacts with phosphatidylglycerophosphatase GEP4 resulting in the release of phosphatidylglycerol (PG). PG reacts with a CDP-DG through a cardiolipin synthase resulting in the release of CL and cytidine monophosphate. Cardiolipin remodelling begins with the removal of an acyl chain to form 1-monolysocardiolipin (1-MLCL) via the lipase Cld1p. This is followed by the enzyme Taz1p transferring an acyl chain from a phospholipid (e.g. phosphatidylcholine) to reform cardiolipin.

## Proteins
Glycerol-3-phosphate O-acyltransferase 2 (GPT2, P36148); Glycerol-3-phosphate O-acyltransferase 1 (SCT1, P32784); acyl-CoA:lyso-phospholipid acyltransferase (ALE1, Q08548); Probable 1-acyl-sn-glycerol-3-phosphate acyltransferase (SLC1, P33333); Lipase 4 (TGL4, P36165); Lysophosphatidic acid:oleoyl-CoA acyltransferase 1 (LOA1, Q06508); Lipase 5 (TGL5, Q12043); CDP-diacylglycerol--glycerol-3-phosphate 3-phosphatidyltransferase (PGS1, P25578); Phosphatidate cytidylyltransferase, mitochondrial (TAM41, P53230); Phosphatidylglycerophosphatase GEP4, mitochondrial (GEP4, P38812); Protein UPS1, mitochondrial (UPS1, Q05776); Mitochondrial distribution and morphology protein 34 (MDM34, P53083); Phosphatidate cytidylyltransferase (CDS1, P38221); Mitochondrial distribution and morphology protein 35 (MDM35, O60200); Maintenance of mitochondrial morphology protein 1 (MMM1, P41800); Mitochondrial distribution and morphology protein 10 (MDM10, P18409); Mitochondrial distribution and morphology protein 12 (MDM12, Q92328); Cardiolipin synthase (CMP-forming) (CRD1, Q07560); lipase Cldp1 (CENPK1137D_3078, N1P9W4); transacylase Taz1p (CENPK1137D_1833, N1NWI7)

## Metabolites
(2E)-Hexadecenoyl-CoA; 1-MLCL(0:0/10:0/15:1(9Z)/18:1(9Z)); 1-palmitoylglycerol 3-phosphate; 2-MLCL(10:0/15:1(9Z)/18:1(9Z)/0:0); CDP-DG(10:0/15:1(9Z)); CDP-DG(18:1(9Z)/25:0); CL(10:0/15:1(9Z)/18:1(9Z)/25:0); Coenzyme A; Cytidine monophosphate; Cytidine triphosphate; Glycerol 3-phosphate; Glycerone phosphate; Hydrogen Ion; NADP; NADPH; PA(10:0/15:1(9Z)); PG(16:0/16:0); PGP(16:0/16:0); Palmityl-CoA; Phosphate; Pyrophosphate; Water

## Steps
1. Hydrogen Ion + Glycerone phosphate + NADPH => NADP + Glycerol 3-phosphate
2. (2E)-Hexadecenoyl-CoA + Glycerol 3-phosphate => Coenzyme A + 1-palmitoylglycerol 3-phosphate; catalysed by Glycerol-3-phosphate O-acyltransferase (GPT2, SCT1)
3. Palmityl-CoA + 1-palmitoylglycerol 3-phosphate => Coenzyme A + PA(10:0/15:1(9Z)); catalysed by oleoyl-CoA: lysophosphatidate acyltransferase (LOA1, ALE1, TGL4, SLC1, TGL5)
4. Transport: PA(10:0/15:1(9Z)) [Endoplasmic Reticulum] => PA(10:0/15:1(9Z)) [Mitochondrial Outer Membrane]; transporter: ERMES COMPLEX (MMM1, MDM12, MDM10, MDM34)
5. Transport: PA(10:0/15:1(9Z)) [Mitochondrial Outer Membrane] => PA(10:0/15:1(9Z)) [Inner Membrane]; transporter: Ups1/Mdm35p heterodimer (UPS1, MDM35)
6. Cytidine triphosphate + PA(10:0/15:1(9Z)) + Hydrogen Ion => Pyrophosphate + CDP-DG(10:0/15:1(9Z)); catalysed by Phosphatidate cytidylyltransferase (CDS1, TAM41); EC 2.7.7.41
7. Glycerol 3-phosphate + CDP-DG(10:0/15:1(9Z)) => Cytidine monophosphate + PGP(16:0/16:0) + Hydrogen Ion; catalysed by CDP-diacylglycerol--glycerol-3-phosphate 3-phosphatidyltransferase (PGS1); EC 2.7.8.5
8. Water + PGP(16:0/16:0) => PG(16:0/16:0) + Phosphate; catalysed by Phosphatidylglycerophosphatase GEP4, mitochondrial (GEP4); EC 3.1.3.27
9. PG(16:0/16:0) + CDP-DG(18:1(9Z)/25:0) => Cytidine monophosphate + Hydrogen Ion + CL(10:0/15:1(9Z)/18:1(9Z)/25:0); catalysed by Cardiolipin synthase (CMP-forming) (CRD1); EC 2.7.8.41
10. CL(10:0/15:1(9Z)/18:1(9Z)/25:0) => CL(10:0/15:1(9Z)/18:1(9Z)/25:0) (the change is not specified)
11. CL(10:0/15:1(9Z)/18:1(9Z)/25:0) => 1-MLCL(0:0/10:0/15:1(9Z)/18:1(9Z)); catalysed by lipase Cldp1 (CENPK1137D_3078)
12. 1-MLCL(0:0/10:0/15:1(9Z)/18:1(9Z)) => 2-MLCL(10:0/15:1(9Z)/18:1(9Z)/0:0)
13. 2-MLCL(10:0/15:1(9Z)/18:1(9Z)/0:0) => 2-MLCL(10:0/15:1(9Z)/18:1(9Z)/0:0) (the change is not specified)
14. 2-MLCL(10:0/15:1(9Z)/18:1(9Z)/0:0) => CL(10:0/15:1(9Z)/18:1(9Z)/25:0); catalysed by transacylase Taz1p (CENPK1137D_1833)

## References
PMID 8196651, PMID 7961476, PMID 15210723, PMID 7476212, PMID 8789261, PMID 9169874, PMID 11544256, PMID 8196765, PMID 24374639, PMID 7608137, PMID 1332308, PMID 8972579, PMID 8203164

Pathway: Cardiolipin Biosynthesis CL(10:0/15:1(9Z)/18:1(9Z)/25:0) (SMP0004313, PW005111)